One subsystem of EMBL GEMs Clostridium stercorarium subsp stercorarium DSM 8532, a genome-scale metabolic model of Clostridium stercorarium subsp stercorarium DSM 8532: 22 reactions and 30 genes.
The model file names no subsystems; reactions are grouped by the subsystem or pathway that their identifiers have in BiGG, VMH, KEGG or MetaCyc, so a group may be only a fragment of its pathway.

1. 3-deoxy-D-arabino-heptulosonate 7-phosphate synthetase, EC 2.5.1.54
   D-Erythrose 4-phosphate + H2O + Phosphoenolpyruvate => 2-Dehydro-3-deoxy-D-arabino-heptonate 7-phosphate + Phosphate  (cytosol)
   Genes: WP_015358967.1

2. 3-dehydroquinate synthase, EC 4.2.3.4
   2-Dehydro-3-deoxy-D-arabino-heptonate 7-phosphate => 3-Dehydroquinate + Phosphate  (cytosol)
   Genes: WP_015358968.1

3. 3-dehydroquinate dehydratase, irreversible, EC 4.2.1.10
   3-Dehydroquinate => 3-Dehydroshikimate + H2O  (cytosol)
   Genes: WP_015358242.1

4. Shikimate dehydrogenase, EC 1.1.1.282
   3-Dehydroshikimate + H+ + NADPH <=> NADP+ + Shikimate  (cytosol)
   Genes: WP_015358952.1 or WP_015358972.1

5. Shikimate kinase, EC 2.7.1.71
   ATP + Shikimate => ADP + H+ + Shikimate 5-phosphate  (cytosol)
   Genes: WP_015358973.1

6. 3-phosphoshikimate 1-carboxyvinyltransferase, EC 2.5.1.19
   Phosphoenolpyruvate + Shikimate 5-phosphate <=> 5-O-(1-Carboxyvinyl)-3-phosphoshikimate + Phosphate  (cytosol)
   Genes: WP_015358969.1

7. Chorismate synthase, EC 4.2.3.5
   5-O-(1-Carboxyvinyl)-3-phosphoshikimate => Chorismate + Phosphate  (cytosol)
   Genes: WP_015358970.1

8. Anthranilate synthase, EC 4.1.3.27
   Chorismate + L-Glutamine => Anthranilate + L-Glutamate + H+ + Pyruvate  (cytosol)
   Genes: WP_015359670.1 or (WP_015359670.1 and WP_015359671.1)

9. Anthranilate phosphoribosyltransferase, EC 2.4.2.18
   Anthranilate + 5-Phospho-alpha-D-ribose 1-diphosphate => Diphosphate + N-(5-Phospho-D-ribosyl)anthranilate  (cytosol)
   Genes: WP_015359669.1 or WP_015359670.1

10. Phosphoribosylanthranilate isomerase (irreversible), EC 5.3.1.24
   N-(5-Phospho-D-ribosyl)anthranilate => 1-(2-Carboxyphenylamino)-1-deoxy-D-ribulose 5-phosphate  (cytosol)
   Genes: WP_015359667.1

11. Indole-3-glycerol-phosphate synthase, EC 4.1.1.48
   1-(2-Carboxyphenylamino)-1-deoxy-D-ribulose 5-phosphate + H+ => C'-(3-Indolyl)-glycerol 3-phosphate + CO2 + H2O  (cytosol)
   Genes: WP_015359668.1

12. Tryptophan synthase (indoleglycerol phosphate), EC 4.2.1.20
   C'-(3-Indolyl)-glycerol 3-phosphate + L-Serine => Glyceraldehyde 3-phosphate + H2O + L-Tryptophan  (cytosol)
   Genes: (WP_015359665.1 and WP_015359666.1) or (WP_015359665.1 and WP_015359709.1)

13. Tryptophan synthase (indoleglycerol phosphate), EC 4.2.1.20
   C'-(3-Indolyl)-glycerol 3-phosphate => Glyceraldehyde 3-phosphate + Indole  (cytosol)
   Genes: WP_015359665.1

14. Tryptophan synthase (indole), EC 4.2.1.20
   Indole + L-Serine => H2O + L-Tryptophan  (cytosol)
   Genes: WP_015359666.1 or WP_015359709.1

15. Phenylalanine transaminase, EC 2.6.1.9
   2-Oxoglutarate + L-Phenylalanine <=> L-Glutamate + Phenylpyruvate  (cytosol)
   Genes: WP_015357997.1 or WP_015358621.1 or WP_015358644.1 or WP_015358648.1 or WP_015359357.1 or WP_015359489.1

16. Tyrosine transaminase, EC 2.6.1.1, 2.6.1.5, 2.6.1.57
   2-Oxoglutarate + L-Tyrosine <=> 3-(4-Hydroxyphenyl)pyruvate + L-Glutamate  (cytosol)
   Genes: WP_015357997.1 or WP_015358621.1 or WP_015358648.1 or WP_015359357.1 or WP_015359489.1

17. Indolepyruvate ferredoxin oxidoreductase (hydroxyphenylpyvurate)
   3-(4-Hydroxyphenyl)pyruvate + CoA + Ferredoxin (oxidized form 4:2) <=> CO2 + H+ + 4 Hydroxyphenylacetyl CoA C29H42N7O18P3S + Ferredoxin (reduced form 4:2)  (cytosol)
   Genes: (WP_015358490.1 and WP_015358491.1) or (WP_015358926.1 and WP_015358927.1 and WP_015358928.1 and WP_015358929.1)

18. Indolepyruvate ferredoxin oxidoreductase (phenylpyvurate)
   CoA + Phenylpyruvate + Ferredoxin (oxidized form 4:2) <=> CO2 + H+ + Phenylacetyl-CoA + Ferredoxin (reduced form 4:2)  (cytosol)
   Genes: (WP_015358490.1 and WP_015358491.1) or (WP_015358926.1 and WP_015358927.1 and WP_015358928.1 and WP_015358929.1)

19. Indolepyruvate ferredoxin oxidoreductase
   CoA + Indolepyruvate + Ferredoxin (oxidized form 4:2) <=> CO2 + H+ + Ferredoxin (reduced form 4:2) + S-2-(indol-3-yl)acetyl-CoA  (cytosol)
   Genes: (WP_015358490.1 and WP_015358491.1) or (WP_015358926.1 and WP_015358927.1 and WP_015358928.1 and WP_015358929.1)

20. Chorismate mutase, EC 5.4.99.5
   Chorismate => Prephenate  (cytosol)
   Genes: WP_015358967.1 or WP_015358971.1

21. Prephenate dehydrogenase, EC 1.3.1.12
   NAD+ + Prephenate => 3-(4-Hydroxyphenyl)pyruvate + CO2 + NADH  (cytosol)
   Genes: WP_015359959.1

22. Prephenate dehydratase, EC 4.2.1.91
   H+ + Prephenate => CO2 + H2O + Phenylpyruvate  (cytosol)
   Genes: WP_015358971.1

Subsystem: Tyrosine, Tryptophan, and Phenylalanine Metabolism